Pathway: Methane metabolism - Anabaena sp. YBS01
KEGG pathway ann00680
Organism: Anabaena sp. YBS01 (Prokaryotes > Bacteria > Cyanobacteriota > Anabaena)
The steps and any description are KEGG's general ones. This genome's genes are matched to them by orthology.
Only part of this genome's gene assignments is listed here.
Class: Metabolism > Energy metabolism

Methane is metabolized principally by methanotrophs and methanogens in the global carbon cycle. Methanotrophs consume methane as the only source of carbon, while methanogens produce methane as a metabolic byproduct. Methylotrophs, which are microorganisms that can obtain energy for growth by oxidizing one-carbon compounds, such as methanol and methane, are situated between methanotrophs and methanogens. Methanogens can obtain energy for growth by converting a limited number of substrates to methane under anaerobic conditions. Three types of methanogenic pathways are known: CO2 to methane, methanol to methane, and acetate to methane. Methanogens use 2-mercaptoethanesulfonate (CoM; coenzyme M) as the terminal methyl carrier in methanogenesis and have four enzymes for CoM biosynthesis. Coenzyme B-Coenzyme M heterodisulfide reductase (Hdr), requiring for the final reaction steps of methanogenic pathway, is divided into two types: cytoplasmic HdrABC in most methanogens and membrane-bound HdrED in Methanosarcina species. In methanotrophs and methyltrophs methane is oxidized to form formaldehyde, which is at the diverging point for further oxidation to CO2 for energy source and assimilation for biosynthesis. There are three pathways that convert formaldehyde to C2 or C3 compounds: serine pathway, ribulose monophosphate pathway, and xylulose monophosphate pathway. The first two pathways are found in prokaryotes and the third is found in yeast. As a special case of methylotrophs, various amines can be used as carbon sources in trimethylamine metabolism.

Formaldehyde assimilation, serine pathway (module M00346, partly present)
(1) Glycine => L-Serine. 5,10-Methylenetetrahydrofolate + Glycine + H2O <=> Tetrahydrofolate + L-Serine (R00945, EC 2.1.2.1). Catalysed by glycine hydroxymethyltransferase: EH233_07985.
(2) L-Serine => Hydroxypyruvate. L-Serine + Glyoxylate <=> Hydroxypyruvate + Glycine (R00588, EC 2.6.1.45). Catalysed by alanine-glyoxylate transaminase / serine-glyoxylate transaminase / serine-pyruvate transaminase: EH233_00055.
(3) Hydroxypyruvate => D-Glycerate. Reaction R01388.
(4) D-Glycerate => 2-Phospho-D-glycerate. Reaction R08572.
(5) 2-Phospho-D-glycerate <=> Phosphoenolpyruvate. 2-Phospho-D-glycerate <=> Phosphoenolpyruvate + H2O (R00658, EC 4.2.1.11). Catalysed by enolase 1/2/3: EH233_17840.
(6) Phosphoenolpyruvate => Oxaloacetate. Orthophosphate + Oxaloacetate <=> H2O + Phosphoenolpyruvate + CO2 (R00345, EC 4.1.1.31). Catalysed by phosphoenolpyruvate carboxylase: EH233_08270.
(7) Oxaloacetate => (S)-Malate. (S)-Malate + NAD+ <=> Oxaloacetate + NADH + H+ (R00342, EC 1.1.1.37). Catalysed by malate dehydrogenase: mdh (EH233_11855).
(8) (S)-Malate => L-Malyl-CoA. Reaction R01256.
(9) L-Malyl-CoA => Glyoxylate. Reaction R00473.
(10) Glyoxylate => Glycine. Reaction R00588 (EH233_00055), as in step 2 of module M00346.

Formaldehyde assimilation, xylulose monophosphate pathway (module M00344, partly present)
(1) Formaldehyde => Glycerone. Reaction R01440.
(2) Glycerone => Glycerone phosphate. Reaction R01011.
(3) Glycerone phosphate <=> D-Fructose 1,6-bisphosphate. D-Fructose 1,6-bisphosphate <=> Glycerone phosphate + D-Glyceraldehyde 3-phosphate (R01068, EC 4.1.2.13). Catalysed by fructose-bisphosphate aldolase, class II: fba (EH233_25640); fructose-bisphosphate aldolase, class I: EH233_16300.
(4) D-Fructose 1,6-bisphosphate => D-Fructose 6-phosphate. D-Fructose 1,6-bisphosphate + H2O <=> D-Fructose 6-phosphate + Orthophosphate (R00762, EC 3.1.3.11). Catalysed by fructose-1,6-bisphosphatase I: EH233_08645; fructose-1,6-bisphosphatase II / sedoheptulose-1,7-bisphosphatase: glpX (EH233_25020).

Further reactions
Acetate <=> Acetyl-CoA. ATP + Acetate + CoA <=> AMP + Diphosphate + Acetyl-CoA (R00235, EC 6.2.1.1). Catalysed by acetyl-CoA synthetase: acs (EH233_19980).
5-Amino-6-(1-D-ribitylamino)uracil => 5-Amino-5-(4-hydroxybenzyl)-6-(D-ribitylimino)-5,6-dihydrouracil. 5-Amino-6-(1-D-ribitylamino)uracil + L-Tyrosine + S-Adenosyl-L-methionine <=> 5-Amino-5-(4-hydroxybenzyl)-6-(D-ribitylimino)-5,6-dihydrouracil + Iminoglycine + L-Methionine + 5'-Deoxyadenosine (R12161, EC 2.5.1.147). Catalysed by 5-amino-6-(D-ribitylamino)uracil---L-tyrosine 4-hydroxyphenyl transferase: cofH (EH233_04440).
5-Amino-5-(4-hydroxybenzyl)-6-(D-ribitylimino)-5,6-dihydrouracil => 7,8-Didemethyl-8-hydroxy-5-deazariboflavin. 5-Amino-5-(4-hydroxybenzyl)-6-(D-ribitylimino)-5,6-dihydrouracil + S-Adenosyl-L-methionine <=> 7,8-Didemethyl-8-hydroxy-5-deazariboflavin + Ammonia + L-Methionine + 5'-Deoxyadenosine (R12162, EC 4.3.1.32). Catalysed by 7,8-didemethyl-8-hydroxy-5-deazariboflavin synthase: cofG (EH233_29075).
(2R)-O-Phospho-3-sulfolactate => (2R)-3-Sulfolactate. (2R)-O-Phospho-3-sulfolactate + H2O <=> (2R)-3-Sulfolactate + Orthophosphate (R05789, EC 3.1.3.71). Catalysed by 2-phosphosulfolactate phosphatase: EH233_22290.
(2R)-3-Sulfolactate => 3-Sulfopyruvate. (2R)-3-Sulfolactate + NAD+ <=> 3-Sulfopyruvate + NADH + H+ (R07136, EC 1.1.1.37). Catalysed by malate dehydrogenase: mdh.
L-Serine => 5,10-Methylenetetrahydromethanopterin. L-Serine + 5,6,7,8-Tetrahydromethanopterin <=> 5,10-Methylenetetrahydromethanopterin + Glycine + H2O (R09099, EC 2.1.2.1). Catalysed by glycine hydroxymethyltransferase: EH233_07985.
2-Phospho-D-glycerate <=> 3-Phospho-D-glycerate (R01518, EC 5.4.2.12). Catalysed by 2,3-bisphosphoglycerate-independent phosphoglycerate mutase: EH233_04710.
S-Formylglutathione => Formate. S-Formylglutathione + H2O <=> Formate + Glutathione (R00527, EC 3.1.2.12). Catalysed by S-formylglutathione hydrolase: fghA (EH233_21165).
